Pentose phosphate pathway - Arthrobacter sp. YN
KEGG pathway arn00030
Organism: Arthrobacter sp. YN (Prokaryotes > Bacteria > Actinomycetota > Arthrobacter)
Projected from a reference pathway through KEGG orthologs, so not all of it need apply to this organism.
Class: Metabolism > Carbohydrate metabolism

The pentose phosphate pathway is a process of glucose turnover that produces NADPH as reducing equivalents and pentoses as essential parts of nucleotides. There are two different phases in the pathway. One is irreversible oxidative phase in which glucose-6P is converted to ribulose-5P by oxidative decarboxylation, and NADPH is generated. The other is reversible non-oxidative phase in which phosphorylated sugars are interconverted to generate xylulose-5P, ribulose-5P, and ribose-5P. Phosphoribosyl pyrophosphate (PRPP) formed from ribose-5P is an activated compound used in the biosynthesis of histidine and purine/pyrimidine nucleotides. This pathway map also shows the Entner-Doudoroff pathway where 6-P-gluconate is dehydrated and then cleaved into pyruvate and glyceraldehyde-3P.

Pentose phosphate pathway (Pentose phosphate cycle) (module M00004, complete in this genome)
(1) beta-D-Glucose 6-phosphate => D-Glucono-1,5-lactone 6-phosphate. beta-D-Glucose 6-phosphate + NADP+ <=> D-Glucono-1,5-lactone 6-phosphate + NADPH + H+ (R02736, EC 1.1.1.363, 1.1.1.49). Catalysed by glucose-6-phosphate 1-dehydrogenase: CGK93_12215, CGK93_14440, CGK93_11200. Alternatively: beta-D-Glucose 6-phosphate + NAD+ <=> D-Glucono-1,5-lactone 6-phosphate + NADH + H+ (R10907, EC 1.1.1.363). Catalysed by glucose-6-phosphate 1-dehydrogenase: CGK93_12215, CGK93_14440, CGK93_11200.
(2) D-Glucono-1,5-lactone 6-phosphate => 6-Phospho-D-gluconate. D-Glucono-1,5-lactone 6-phosphate + H2O <=> 6-Phospho-D-gluconate (R02035, EC 3.1.1.31). Catalysed by 6-phosphogluconolactonase: pgl (CGK93_12205).
(3) 6-Phospho-D-gluconate => D-Ribulose 5-phosphate. 6-Phospho-D-gluconate + NADP+ <=> D-Ribulose 5-phosphate + CO2 + NADPH + H+ (R01528, EC 1.1.1.44). Catalysed by 6-phosphogluconate dehydrogenase: gnd (CGK93_00025), CGK93_13895. Alternatively: 6-Phospho-D-gluconate + NAD+ <=> D-Ribulose 5-phosphate + CO2 + NADH + H+ (R10221, EC 1.1.1.343). Catalysed by 6-phosphogluconate dehydrogenase: gnd, CGK93_13895.
(4) D-Ribulose 5-phosphate <=> D-Xylulose 5-phosphate (R01529, EC 5.1.3.1). Catalysed by ribulose-phosphate 3-epimerase: rpe (CGK93_09570).
(5) From the product of step 3: D-Ribulose 5-phosphate <=> D-Ribose 5-phosphate. D-Ribose 5-phosphate <=> D-Ribulose 5-phosphate (R01056, EC 5.3.1.6). Catalysed by ribose 5-phosphate isomerase B: CGK93_09915, CGK93_05740, CGK93_13730.
(6) D-Ribose 5-phosphate + D-Xylulose 5-phosphate <=> Sedoheptulose 7-phosphate + D-Glyceraldehyde 3-phosphate. Sedoheptulose 7-phosphate + D-Glyceraldehyde 3-phosphate <=> D-Ribose 5-phosphate + D-Xylulose 5-phosphate (R01641, EC 2.2.1.1). Catalysed by transketolase: CGK93_12230, CGK93_10040, CGK93_10045.
(7) Sedoheptulose 7-phosphate + D-Glyceraldehyde 3-phosphate <=> D-Erythrose 4-phosphate + D-Fructose 6-phosphate (R08575, EC 2.2.1.2). Catalysed by transaldolase: tal (CGK93_12225).
(8) D-Erythrose 4-phosphate + D-Xylulose 5-phosphate <=> D-Fructose 6-phosphate + D-Glyceraldehyde 3-phosphate. D-Fructose 6-phosphate + D-Glyceraldehyde 3-phosphate <=> D-Erythrose 4-phosphate + D-Xylulose 5-phosphate (R01067, EC 2.2.1.1). Catalysed by transketolase: CGK93_12230, CGK93_10040, CGK93_10045.
(9) D-Fructose 6-phosphate <=> alpha-D-Glucose 6-phosphate. alpha-D-Glucose 6-phosphate <=> D-Fructose 6-phosphate (R13199, EC 5.3.1.9). Catalysed by glucose-6-phosphate isomerase: CGK93_12220.
(10) alpha-D-Glucose 6-phosphate <=> beta-D-Glucose 6-phosphate (R02739, EC 5.3.1.9). Catalysed by glucose-6-phosphate isomerase: CGK93_12220.

Formaldehyde assimilation, ribulose monophosphate pathway (module M00345, complete in this genome)
(1) D-Ribulose 5-phosphate + Formaldehyde <=> D-arabino-Hex-3-ulose 6-phosphate (R05338, EC 4.1.2.43). Catalysed by 3-hexulose-6-phosphate synthase: hxlA (CGK93_01940).
(2) D-arabino-Hex-3-ulose 6-phosphate <=> D-Fructose 6-phosphate (R05339, EC 5.3.1.27). Catalysed by 6-phospho-3-hexuloisomerase: hxlB (CGK93_01945).
(3) D-Fructose 6-phosphate => D-Fructose 1,6-bisphosphate. ATP + D-Fructose 6-phosphate <=> ADP + D-Fructose 1,6-bisphosphate (R00756, EC 2.7.1.11). Catalysed by ATP-dependent phosphofructokinase / diphosphate-dependent phosphofructokinase: CGK93_16960.
(4) D-Fructose 1,6-bisphosphate <=> D-Glyceraldehyde 3-phosphate. D-Fructose 1,6-bisphosphate <=> Glycerone phosphate + D-Glyceraldehyde 3-phosphate (R01068, EC 4.1.2.13). Catalysed by fructose-bisphosphate aldolase, class II: CGK93_02920, CGK93_07615.

Further reactions
- 2-Dehydro-3-deoxy-6-phospho-D-gluconate <=> D-Glyceraldehyde 3-phosphate + Pyruvate (R05605, EC 4.1.2.14). Catalysed by 2-dehydro-3-deoxyphosphogluconate aldolase / (4S)-4-hydroxy-2-oxoglutarate aldolase: CGK93_22135, CGK93_22350.
- D-Ribose 5-phosphate <=> 5-Phospho-alpha-D-ribose 1-diphosphate. ATP + D-Ribose 5-phosphate <=> AMP + 5-Phospho-alpha-D-ribose 1-diphosphate (R01049, EC 2.7.6.1). Catalysed by ribose-phosphate pyrophosphokinase: CGK93_07050.
- 2-Dehydro-3-deoxy-D-gluconate => 2-Dehydro-3-deoxy-6-phospho-D-gluconate. ATP + 2-Dehydro-3-deoxy-D-gluconate <=> ADP + 2-Dehydro-3-deoxy-6-phospho-D-gluconate (R01541, EC 2.7.1.45). Catalysed by 2-dehydro-3-deoxygluconokinase: CGK93_22355.
- D-Fructose 6-phosphate <=> D-Fructose 1,6-bisphosphate. Diphosphate + D-Fructose 6-phosphate <=> Orthophosphate + D-Fructose 1,6-bisphosphate (R00764, EC 2.7.1.90). Catalysed by ATP-dependent phosphofructokinase / diphosphate-dependent phosphofructokinase: CGK93_16960.
- D-Fructose 1,6-bisphosphate => D-Fructose 6-phosphate. D-Fructose 1,6-bisphosphate + H2O <=> D-Fructose 6-phosphate + Orthophosphate (R00762, EC 3.1.3.11). Catalysed by fructose-1,6-bisphosphatase II: glpX (CGK93_06860).
- alpha-D-Glucose 6-phosphate <=> beta-D-Fructose 6-phosphate (R02740, EC 5.3.1.9). Catalysed by glucose-6-phosphate isomerase: CGK93_12220.
- D-Gluconic acid => 6-Phospho-D-gluconate. ATP + D-Gluconic acid <=> ADP + 6-Phospho-D-gluconate (R01737, EC 2.7.1.12). Catalysed by gluconokinase: CGK93_15725.
- D-Ribose <=> D-Ribose 5-phosphate. ATP + D-Ribose <=> ADP + D-Ribose 5-phosphate (R01051, EC 2.7.1.15). Catalysed by ribokinase: CGK93_22030, CGK93_10715, CGK93_10730, CGK93_05835, CGK93_20430.
- alpha-D-Ribose 1-phosphate <=> D-Ribose 5-phosphate (R01057, EC 5.4.2.2). Catalysed by phosphoglucomutase: CGK93_00655.
- beta-D-Glucose <=> D-Glucono-1,5-lactone. beta-D-Glucose + NAD+ <=> D-Glucono-1,5-lactone + NADH + H+ (R01520, EC 1.1.1.47). Catalysed by glucose 1-dehydrogenase: CGK93_10695.
- beta-D-Glucose <=> D-Glucono-1,5-lactone. beta-D-Glucose + NADP+ <=> D-Glucono-1,5-lactone + NADPH + H+ (R01521, EC 1.1.1.47). Catalysed by glucose 1-dehydrogenase: CGK93_10695.
- 2-Deoxy-D-ribose 5-phosphate <=> D-Glyceraldehyde 3-phosphate. 2-Deoxy-D-ribose 5-phosphate <=> D-Glyceraldehyde 3-phosphate + Acetaldehyde (R01066, EC 4.1.2.4). Catalysed by deoxyribose-phosphate aldolase: deoC (CGK93_07125).
- Deoxyribose <=> 2-Deoxy-D-ribose 5-phosphate. 2-Deoxy-D-ribose 5-phosphate + ADP <=> Deoxyribose + ATP (R02750, EC 2.7.1.15). Catalysed by ribokinase: CGK93_22030, CGK93_10715, CGK93_10730, CGK93_05835, CGK93_20430.

Compounds on the reference map, across all species
Pyruvate; D-Glucose; D-Fructose 6-phosphate; D-Ribose 5-phosphate; D-Glyceraldehyde 3-phosphate; 5-Phospho-alpha-D-ribose 1-diphosphate; D-Ribose; 3-Phospho-D-glycerate; D-Glucono-1,5-lactone; D-Ribulose 5-phosphate; 2-Dehydro-3-deoxy-D-gluconate; beta-D-Glucose; D-Xylulose 5-phosphate; D-Gluconic acid; D-Glycerate; D-Erythrose 4-phosphate; 6-Phospho-D-gluconate; D-Fructose 1,6-bisphosphate; D-Glyceraldehyde; alpha-D-Ribose 1-phosphate; 2-Phospho-D-glycerate; alpha-D-Glucose 6-phosphate; 2-Deoxy-D-ribose 1-phosphate; 2-Deoxy-D-ribose 5-phosphate; D-Ribose 1,5-bisphosphate; beta-D-Glucose 6-phosphate; D-Ribulose 1,5-bisphosphate; 6-Phospho-2-dehydro-D-gluconate; D-Glucono-1,5-lactone 6-phosphate; Deoxyribose; Sedoheptulose; 2-Amino-2-deoxy-D-gluconate; 2-Dehydro-3-deoxy-6-phospho-D-gluconate; Sedoheptulose 7-phosphate; D-arabino-Hex-3-ulose 6-phosphate; 2-Keto-D-gluconic acid; D-Glucosaminate-6-phosphate

Modules complete in this genome
- Glucuronate degradation, glucuronate => pyruvate + glyceraldehyde-3P (M00061)
- Formaldehyde assimilation, ribulose monophosphate pathway (M00345)
- Pentose phosphate pathway (Pentose phosphate cycle) (M00004)
- PRPP biosynthesis, ribose-5P => PRPP (M00005)
- Pentose phosphate pathway, oxidative phase, glucose-6P => ribulose-5P (M00006)
- Pentose phosphate pathway, non-oxidative phase, fructose-6P => ribose-5P (M00007)

Related pathways
- Glycolysis / Gluconeogenesis; Pentose and glucuronate interconversions; Galactose metabolism; Purine metabolism; Pyrimidine metabolism; Histidine metabolism; Glyoxylate and dicarboxylate metabolism; Vitamin B6 metabolism
